Folate biosynthesis in an organism or community that the file does not name
Subsystem of PST_pao1_temp_biomass (gregmedlock/psy_recon), a genome-scale metabolic model of an organism or community that the file does not name. It holds 6 reactions and 7 genes.
The model file names no subsystems; reactions are grouped by the subsystem or pathway that their identifiers have in BiGG, VMH, KEGG or MetaCyc, so a group may be only a fragment of its pathway.

reaction | equation | compartment | EC | gene rule | PMID
rxn01257_c0: chorismate:L-glutamine aminotransferase | L-Glutamine + Chorismate <=> L-Glutamate + ADC | cytosol | 2.6.1.85 | PSPTO_2282 | -
rxn01603_c0: 7,8-dihydropteroate:L-glutamate ligase (ADP-forming) | ATP + L-Glutamate + Dihydropteroate => ADP + Phosphate + H+ + Dihydrofolate | cytosol | 6.3.2.12, 6.3.2.17 | PSPTO_3814 | -
rxn03841_c0: 4-amino-4-deoxychorismate pyruvate-lyase | ADC => Pyruvate + H+ + ABEE | cytosol | 4.1.3.38 | PSPTO_3829 | -
rxn02201_c0: 2-amino-4-hydroxy-6-hydroxymethyl-7,8-dihydropteridine-diphosphate:4-aminobenzoate 2-amino-4-hydroxydihydropteridine-6-methenyltransferase | ABEE + 2-Amino-4-hydroxy-6-hydroxymethyl-7-8-dihydropteridinediphosphate => PPi + H+ + Dihydropteroate | cytosol | 2.5.1.15 | PSPTO_4496 | -
rxn02504_c0: 2-amino-4-hydroxy-6-(D-erythro-1,2,3-trihydroxypropyl)-7,8-dihydropteridine glycolaldehyde-lyase | Dihydroneopterin <=> Glycolaldehyde + 6-hydroxymethyl dihydropterin | cytosol | 4.1.2.25 | PSPTO_0542 | -
rxn02503_c0: ATP:2-amino-4-hydroxy-6-hydroxymethyl-7,8-dihydropteridine 6'-pyrophosphotransferase | ATP + 6-hydroxymethyl dihydropterin <=> AMP + H+ + 2-Amino-4-hydroxy-6-hydroxymethyl-7-8-dihydropteridinediphosphate | cytosol | 2.7.6.3 | PSPTO_0543 or PSPTO_0962 | -

Genes: PSPTO_2282, PSPTO_3814, PSPTO_4496, PSPTO_0543, PSPTO_0962, PSPTO_0542, PSPTO_3829